One subsystem of B_dorei (behzadk/ParaGEM), a genome-scale metabolic model of an organism or community that the file does not name: 6 reactions and 3 genes.
The model file names no subsystems; reactions are grouped by the subsystem or pathway that their identifiers have in BiGG, VMH, KEGG or MetaCyc, so a group may be only a fragment of its pathway.

- H2O + Xylan (4 backbone units, 1 glcur side chain) ⇌ D-Glucuronate + Xylotetraose in the cytosol. Alpha-glucuronidase, de-branching xylan, encoded by EEB26857_1.
- 3 H2O + Xylotetraose ⇌ 4 D-Xylose in the cytosol. Exo-xylosidase, encoded by EEB26904_1.
- 2 H2O + Xylotriose ⇌ 3 D-Xylose in the cytosol. Exo-xylosidase, encoded by EEB26904_1.
- H2O + Xylobiose ⇌ 2 D-Xylose in the cytosol. Exo-xylosidase, encoded by EEB26904_1.
- H2O + Xylan (12 backbone units, 3 glcur side chain) → Xylan (4 backbone units, 1 glcur side chain) + Xylan (8 backbone units, 2 glcur side chain) in the extracellular space. Xylanase (endo-acting) (extracellular), encoded by EEB26844_1.
- H2O + Xylan (8 backbone units, 2 glcur side chain) → 2 Xylan (4 backbone units, 1 glcur side chain) in the extracellular space. Xylanase (endo-acting) (extracellular), encoded by EEB26844_1.

Subsystem: Xylan Metabolism